One subsystem of blankName (saracardoso/Metabolic_Models), a genome-scale metabolic model of Homo sapiens: 84 reactions and 69 genes.

reaction | equation | compartment | EC | gene rule | PMID
MAR07274 | dolichyl-phosphate-D-mannose + G00006 → dolichyl-phosphate + G10595 + H+ | endoplasmic reticulum | 2.4.1.258 | ALG3 | -
MAR07261 | dolichyl-phosphate + H2O → dolichol + Pi | endoplasmic reticulum | 2.4.1.256 | ALG10 | -
Dolichol Diffusion, Human (Uterus) | dolichol [endoplasmic reticulum] → dolichol [cytosol] | several | 3.6.1.43 | - | - Closed in the default model.
MAR07263 | CTP + dolichol → CDP + dolichyl-phosphate + H+ | cytosol | 2.7.1.108 | DOLK | -
MAR07264 | dolichyl-phosphate + UDP-N-acetylglucosamine → N-acetyl-D-glucosaminyldiphosphodolichol + UMP | cytosol | 2.7.8.15 | DPAGT1 | -
MAR07265 | N-acetyl-D-glucosaminyldiphosphodolichol + UDP-N-acetylglucosamine → H+ + N,N-chitobiosyldiphosphodolichol + UDP | cytosol | 2.4.1.141 | ALG13 or ALG14 | -
MAR07266 | GDP-mannose + N,N-chitobiosyldiphosphodolichol → beta-D-mannosyldiacetylchitobiosyldiphosphodolichol + GDP + H+ | cytosol | 2.4.1.142 | ALG1 | -
MAR07267 | beta-D-mannosyldiacetylchitobiosyldiphosphodolichol + GDP-mannose → alpha-D-mannosyl-beta-D-mannosyl-diacetylchitobiosyldiphosphodolichol + GDP + H+ | cytosol | 2.4.1.132 | ALG2 | -
MAR07268 | alpha-D-mannosyl-beta-D-mannosyl-diacetylchitobiosyldiphosphodolichol + GDP-mannose → G00005 + GDP + H+ | cytosol | 2.4.1.257 | ALG2 | -
MAR07269 | G00005 + GDP-mannose → G10526 + GDP + H+ | cytosol | 2.4.1.131 | ALG11 | -
MAR07270 | G10526 + GDP-mannose → G00006 + GDP + H+ | cytosol | 2.4.1.131 | ALG11 | -
MAR07271 | dolichyl-phosphate + GDP-mannose → dolichyl-phosphate-D-mannose + GDP | cytosol | 2.4.1.83 | (DPM1 and DPM2 and DPM3) or ALG12 | -
UDPglucose:Dolichyl-Phosphate Beta-D-Glucosyltransferase (Liver) | dolichyl-phosphate + UDP-glucose → UDP + dolichyl-D-glucosyl-phosphate | cytosol | 2.4.1.117 | ALG5 | 8280060
Dolichyl Beta-D-Glucosyl Phosphate Flippase (Liver) | dolichyl-D-glucosyl-phosphate [cytosol] → dolichyl-D-glucosyl-phosphate [endoplasmic reticulum] | several | - | - | 12137737
MAR07279 | dolichyl-D-glucosyl-phosphate + G00007 → dolichyl-phosphate + G10598 + H+ | endoplasmic reticulum | 2.4.1.267 | ALG6 | -
MAR07278 | dolichyl-phosphate + UDP-glucose → dolichyl-D-glucosyl-phosphate + UDP | endoplasmic reticulum | 2.4.1.117 | ALG5 | -
MAR07280 | dolichyl-D-glucosyl-phosphate + G10598 → dolichyl-phosphate + G10599 + H+ | endoplasmic reticulum | 2.4.1.265 | ALG8 | -
MAR07281 | dolichyl-D-glucosyl-phosphate + G10599 → (Glc)3 (GlcNAc)2 (Man)9 (PP-Dol)1 + dolichyl-phosphate + H+ | endoplasmic reticulum | 2.4.1.256 | ALG10 or ALG10B or ALG8 | -
MAR07285 | (Glc)3 (GlcNAc)2 (Man)9 (PP-Dol)1 + [protein]-L-asparagine → (alpha-D-Glucosyl)3-(alpha-D-mannosyl)8-beta-D-mannosyl-diacetylchitobiosyl-L-asparagine (protein) + dolichyl-diphosphate + H+ | endoplasmic reticulum | 2.4.99.18 | (RPN2 and DAD1 and STT3A and RPN1 and DDOST) or (TUSC3 and RPN2 and DAD1 and STT3B and RPN1 and DDOST) | -
MAR07286 | (alpha-D-Glucosyl)3-(alpha-D-mannosyl)8-beta-D-mannosyl-diacetylchitobiosyl-L-asparagine (protein) + H2O → (alpha-D-Glucosyl)2-(alpha-D-mannosyl)8-beta-D-mannosyl-diacetylchitobiosyl-L-asparagine (protein) + glucose | endoplasmic reticulum | 3.2.1.106 | MOGS | -
MAR07287 | (alpha-D-Glucosyl)2-(alpha-D-mannosyl)8-beta-D-mannosyl-diacetylchitobiosyl-L-asparagine (protein) + H2O → (alpha-D-Glucosyl)-(alpha-D-mannosyl)8-beta-D-mannosyl-diacetylchitobiosyl-L-asparagine (protein) + glucose | endoplasmic reticulum | 3.2.1.84 | GANAB | -
MAR07288 | (alpha-D-Glucosyl)-(alpha-D-mannosyl)8-beta-D-mannosyl-diacetylchitobiosyl-L-asparagine (protein) + H2O → glucosyl-(alpha-D-mannosyl)7-beta-D-mannosyl-diacetylchitobiosyl-L-asparagine, isoform C (protein) + mannose | endoplasmic reticulum | - | - | -
MAR07291 | glucosyl-(alpha-D-mannosyl)7-beta-D-mannosyl-diacetylchitobiosyl-L-asparagine, isoform C (protein) + H2O → glucosyl-(alpha-D-mannosyl)6-beta-D-mannosyl-diacetylchitobiosyl-L-asparagine (protein) + mannose | endoplasmic reticulum | 3.2.1.113 | MAN1A1 or MAN1C1 or MAN1B1 or MAN1A2 | -
MAR07289 | (alpha-D-Glucosyl)-(alpha-D-mannosyl)8-beta-D-mannosyl-diacetylchitobiosyl-L-asparagine (protein) + H2O → glucosyl-(alpha-D-mannosyl)7-beta-D-mannosyl-diacetylchitobiosyl-L-asparagine, isoform B (protein) + mannose | endoplasmic reticulum | 3.2.1.113 | MAN1A1 or MAN1C1 or MAN1B1 or MAN1A2 | -
MAR07292 | glucosyl-(alpha-D-mannosyl)7-beta-D-mannosyl-diacetylchitobiosyl-L-asparagine, isoform B (protein) + H2O → glucosyl-(alpha-D-mannosyl)6-beta-D-mannosyl-diacetylchitobiosyl-L-asparagine (protein) + mannose | endoplasmic reticulum | - | - | - Closed in the default model.
MAR07290 | (alpha-D-Glucosyl)-(alpha-D-mannosyl)8-beta-D-mannosyl-diacetylchitobiosyl-L-asparagine (protein) + H2O → (alpha-D-mannosyl)8-beta-D-mannosyl-diacetylchitobiosyl-L-asparagine (protein) + glucose | endoplasmic reticulum | - | - | -
MAR07293 | (alpha-D-mannosyl)8-beta-D-mannosyl-diacetylchitobiosyl-L-asparagine (protein) + H2O → (alpha-D-mannosyl)7-beta-D-mannosyl-diacetylchitobiosyl-L-asparagine, isoform B (protein) + mannose | endoplasmic reticulum | 3.2.1.113 | MAN1A1 or MAN1C1 or MAN1B1 or MAN1A2 | -
MAR08691 | dolichyl-diphosphate + H2O → dolichyl-phosphate + H+ + Pi | endoplasmic reticulum | - | DOLPP1 | -
MAR08692 | dolichyl-D-glucosyl-phosphate + H2O → dolichyl-phosphate + glucose + H+ | endoplasmic reticulum | - | - | - Closed in the default model.
MAR07275 | dolichyl-phosphate-D-mannose + G10595 → dolichyl-phosphate + G10596 + H+ | endoplasmic reticulum | 2.4.1.259 | (DPM1 and DPM2 and DPM3) or ALG9 | -
MAR07276 | dolichyl-phosphate-D-mannose + G10596 → dolichyl-phosphate + G10597 + H+ | endoplasmic reticulum | 2.4.1.260 | ALG12 or ALG3 | -
MAR07277 | dolichyl-phosphate-D-mannose + G10597 → dolichyl-phosphate + G00007 + H+ | endoplasmic reticulum | 2.4.1.261 | ALG9 | -
MAR07301 | (alpha-D-Glucosyl)3-(alpha-D-mannosyl)8-beta-D-mannosyl-diacetylchitobiosyl-L-asparagine (protein) + 4 H2O → (alpha-D-mannosyl)7-beta-D-mannosyl-diacetylchitobiosyl-L-asparagine, isoform A (protein) + 3 glucose + mannose | Golgi apparatus | - | - | - Closed in the default model.
MAR07310 | (alpha-D-mannosyl)7-beta-D-mannosyl-diacetylchitobiosyl-L-asparagine, isoform A (protein) + H2O → (alpha-D-mannosyl)6-beta-D-mannosyl-diacetylchitobiosyl-L-asparagine (protein) (A) + mannose | Golgi apparatus | 3.2.1.113 | MAN1A1 or MAN1C1 or MAN1B1 or MAN1A2 | -
MAR07315 | (alpha-D-mannosyl)6-beta-D-mannosyl-diacetylchitobiosyl-L-asparagine (protein) (A) + H2O → (alpha-D-mannosyl)5-beta-D-mannosyl-diacetylchitobiosyl-L-asparagine (protein) (C) + mannose | Golgi apparatus | 3.2.1.113 | MAN1A1 or MAN1C1 or MAN1B1 or MAN1A2 | -
MAR07320 | (alpha-D-mannosyl)5-beta-D-mannosyl-diacetylchitobiosyl-L-asparagine (protein) (C) + H2O → (alpha-D-mannosyl)4-beta-D-mannosyl-diacetylchitobiosyl-L-asparagine (protein) + mannose | Golgi apparatus | 3.2.1.113 | MAN1A1 or MAN1C1 or MAN1B1 or MAN1A2 | -
MAR07323 | (alpha-D-mannosyl)4-beta-D-mannosyl-diacetylchitobiosyl-L-asparagine (protein) + UDP-N-acetylglucosamine → H+ + nm4masn + UDP | Golgi apparatus | 2.4.1.101 | MGAT1 | -
MAR07324 | 2 H2O + nm4masn → 2 mannose + nm2masn | Golgi apparatus | 3.2.1.114 | MAN2A1 or MAN2A2 | -
MAR07325 | nm2masn + UDP-N-acetylglucosamine → H+ + n2m2masn + UDP | Golgi apparatus | 2.4.1.143 | MGAT2 | -
MAR07326 | n2m2masn + UDP-N-acetylglucosamine → H+ + n2m2nmasn + UDP | Golgi apparatus | 2.4.1.144 | MGAT3 | -
MAR07327 | n2m2masn + UDP-N-acetylglucosamine → G00020 + H+ + UDP | Golgi apparatus | 2.4.1.145 | MGAT4A or MGAT4B or MGAT4C | -
MAR07328 | G00020 + UDP-N-acetylglucosamine → G00021 + H+ + UDP | Golgi apparatus | 2.4.1.155 | MGAT5 | -
MAR07329 | G00021 + UDP-N-acetylglucosamine → G00022 + H+ + UDP | Golgi apparatus | 2.4.1.201 | MGAT4C | 10570912
MAR07332 | GDP-L-fucose + n2m2masn → fn2m2masn + GDP + H+ | Golgi apparatus | 2.4.1.68 | FUT8 | -
MAR07333 | fn2m2masn + 2 UDP-galactose → 2 H+ + l2fn2m2masn + 2 UDP | Golgi apparatus | 2.4.1.38 | B4GALT1 or B4GALT2 or B4GALT5 or B4GALT3 | -
MAR07334 | 2 CMP-N-acetylneuraminate + l2fn2m2masn → 2 CMP + 2 H+ + PA6 | Golgi apparatus | 2.4.99.1 | ST6GAL1 or ST6GAL2 | - Closed in the default model.
MAR08693 | n2m2masn + UDP-N-acetylglucosamine → H+ + n3m2masn + UDP | Golgi apparatus | 2.4.1.145 | MGAT4A or MGAT4B or MGAT4C | -
MAR08694 | n3m2masn + UDP-N-acetylglucosamine → H+ + n4m2masn + UDP | Golgi apparatus | 2.4.1.155 | MGAT5 | -
MAR08695 | n4m2masn + UDP-N-acetylglucosamine → H+ + n5m2masn + UDP | Golgi apparatus | - | - | -
MAR07313 | (alpha-D-mannosyl)7-beta-D-mannosyl-diacetylchitobiosyl-L-asparagine, isoform A (protein) + H2O → (alpha-D-mannosyl)6-beta-D-mannosyl-diacetylchitobiosyl-L-asparagine (protein) (C) + mannose | Golgi apparatus | 3.2.1.113 | MAN1A1 or MAN1C1 or MAN1B1 or MAN1A2 | -
MAR07319 | (alpha-D-mannosyl)6-beta-D-mannosyl-diacetylchitobiosyl-L-asparagine (protein) (C) + H2O → (alpha-D-mannosyl)5-beta-D-mannosyl-diacetylchitobiosyl-L-asparagine (protein) (C) + mannose | Golgi apparatus | 3.2.1.113 | MAN1A1 or MAN1C1 or MAN1B1 or MAN1A2 | -
MAR07302 | (alpha-D-Glucosyl)2-(alpha-D-mannosyl)8-beta-D-mannosyl-diacetylchitobiosyl-L-asparagine (protein) + 3 H2O → (alpha-D-mannosyl)7-beta-D-mannosyl-diacetylchitobiosyl-L-asparagine, isoform A (protein) + 2 glucose + mannose | Golgi apparatus | - | - | - Closed in the default model.
MAR07303 | (alpha-D-Glucosyl)-(alpha-D-mannosyl)8-beta-D-mannosyl-diacetylchitobiosyl-L-asparagine (protein) + 2 H2O → (alpha-D-mannosyl)7-beta-D-mannosyl-diacetylchitobiosyl-L-asparagine, isoform A (protein) + glucose + mannose | Golgi apparatus | - | - | - Closed in the default model.
MAR07304 | glucosyl-(alpha-D-mannosyl)7-beta-D-mannosyl-diacetylchitobiosyl-L-asparagine, isoform C (protein) + 2 H2O → (alpha-D-mannosyl)6-beta-D-mannosyl-diacetylchitobiosyl-L-asparagine (protein) (C) + glucose + mannose | Golgi apparatus | - | - | - Closed in the default model.
MAR07305 | glucosyl-(alpha-D-mannosyl)7-beta-D-mannosyl-diacetylchitobiosyl-L-asparagine, isoform B (protein) + 2 H2O → (alpha-D-mannosyl)6-beta-D-mannosyl-diacetylchitobiosyl-L-asparagine (protein) (B2) + glucose + mannose | Golgi apparatus | - | - | -
MAR07317 | (alpha-D-mannosyl)6-beta-D-mannosyl-diacetylchitobiosyl-L-asparagine (protein) (B2) + H2O → (alpha-D-mannosyl)5-beta-D-mannosyl-diacetylchitobiosyl-L-asparagine (protein) (B1) + mannose | Golgi apparatus | 3.2.1.113 | MAN1A1 or MAN1C1 or MAN1B1 or MAN1A2 | -
MAR07321 | (alpha-D-mannosyl)5-beta-D-mannosyl-diacetylchitobiosyl-L-asparagine (protein) (B1) + H2O → (alpha-D-mannosyl)4-beta-D-mannosyl-diacetylchitobiosyl-L-asparagine (protein) + mannose | Golgi apparatus | 3.2.1.113 | MAN1A1 or MAN1C1 or MAN1B1 or MAN1A2 | -
MAR07318 | (alpha-D-mannosyl)6-beta-D-mannosyl-diacetylchitobiosyl-L-asparagine (protein) (B2) + H2O → (alpha-D-mannosyl)5-beta-D-mannosyl-diacetylchitobiosyl-L-asparagine (protein) (B2) + mannose | Golgi apparatus | 3.2.1.113 | MAN1A1 or MAN1C1 or MAN1B1 or MAN1A2 | -
MAR07322 | (alpha-D-mannosyl)5-beta-D-mannosyl-diacetylchitobiosyl-L-asparagine (protein) (B2) + H2O → (alpha-D-mannosyl)4-beta-D-mannosyl-diacetylchitobiosyl-L-asparagine (protein) + mannose | Golgi apparatus | 3.2.1.113 | MAN1A1 or MAN1C1 or MAN1B1 or MAN1A2 | -
MAR07306 | glucosyl-(alpha-D-mannosyl)6-beta-D-mannosyl-diacetylchitobiosyl-L-asparagine (protein) + 2 H2O → (alpha-D-mannosyl)5-beta-D-mannosyl-diacetylchitobiosyl-L-asparagine (protein) (B1) + glucose + mannose | Golgi apparatus | - | - | -
MAR07308 | (alpha-D-mannosyl)8-beta-D-mannosyl-diacetylchitobiosyl-L-asparagine (protein) + H2O → (alpha-D-mannosyl)7-beta-D-mannosyl-diacetylchitobiosyl-L-asparagine, isoform A (protein) + mannose | Golgi apparatus | 3.2.1.113 | MAN1A1 or MAN1C1 or MAN1B1 or MAN1A2 | -
MAR07309 | (alpha-D-mannosyl)8-beta-D-mannosyl-diacetylchitobiosyl-L-asparagine (protein) + H2O → (alpha-D-mannosyl)7-beta-D-mannosyl-diacetylchitobiosyl-L-asparagine, isoform C (protein) + mannose | Golgi apparatus | 3.2.1.113 | MAN1A1 or MAN1C1 or MAN1B1 or MAN1A2 | -
MAR07314 | (alpha-D-mannosyl)7-beta-D-mannosyl-diacetylchitobiosyl-L-asparagine, isoform C (protein) + H2O → (alpha-D-mannosyl)6-beta-D-mannosyl-diacetylchitobiosyl-L-asparagine (protein) (C) + mannose | Golgi apparatus | 3.2.1.113 | MAN1A1 or MAN1C1 or MAN1B1 or MAN1A2 | -
MAR07311 | (alpha-D-mannosyl)7-beta-D-mannosyl-diacetylchitobiosyl-L-asparagine, isoform B (protein) + H2O → (alpha-D-mannosyl)6-beta-D-mannosyl-diacetylchitobiosyl-L-asparagine (protein) (B1) + mannose | Golgi apparatus | 3.2.1.113 | MAN1A1 or MAN1C1 or MAN1B1 or MAN1A2 | -
MAR07316 | (alpha-D-mannosyl)6-beta-D-mannosyl-diacetylchitobiosyl-L-asparagine (protein) (B1) + H2O → (alpha-D-mannosyl)5-beta-D-mannosyl-diacetylchitobiosyl-L-asparagine (protein) (B1) + mannose | Golgi apparatus | 3.2.1.113 | MAN1A1 or MAN1C1 or MAN1B1 or MAN1A2 | -
MAR07312 | (alpha-D-mannosyl)7-beta-D-mannosyl-diacetylchitobiosyl-L-asparagine, isoform B (protein) + H2O → (alpha-D-mannosyl)6-beta-D-mannosyl-diacetylchitobiosyl-L-asparagine (protein) (B2) + mannose | Golgi apparatus | 3.2.1.113 | MAN1A1 or MAN1C1 or MAN1B1 or MAN1A2 | -
MAR07580 | H2O + PA6 → 6-deoxy-L-galactose + de-Fuc form of PA6 | extracellular | 3.2.1.51 | FUCA2 or FUCA1 | -
MAR07582 | H2O + PA6 → 6-deoxy-L-galactose + de-Fuc form of PA6 | lysosome | 3.2.1.51 | FUCA2 or FUCA1 | -
MAR07574 | de-Fuc form of PA6 + H2O → [protein]-L-asparagine + de-Fuc form of PA6 (wo peptide linkage) | lysosome | 3.5.1.26 | AGA | -
MAR07575 | de-Fuc form of PA6 (wo peptide linkage) + H2O → de-Fuc, GlcNAc removed PA6 (wo peptide linkage) + N-acetylglucosamine | lysosome | 3.2.1.96 | ENGASE | -
MAR07576 | de-Fuc, GlcNAc removed PA6 (wo peptide linkage) + 2 H2O → l2n2m2mn + 2 N-acetylneuraminate | lysosome | 3.4.16.5, 3.2.1.18, 3.2.1.23 | CTSA or NEU2 or NEU3 or GLB1 or NEU4 or NEU1 | -
MAR07577 | 2 H2O + l2n2m2mn → 2 galactose + n2m2mn | lysosome | 3.1.6.4, 3.2.1.18, 3.2.1.23, 3.4.16.5 | CTSA and GALNS and GLB1 and NEU1 | -
MAR07578 | 2 H2O + n2m2mn → (alpha-D-mannosyl)2-beta-D-mannosyl-N-acetylglucosamine + 2 N-acetylglucosamine | lysosome | 3.2.1.52 | HEXB or HEXD or HEXA | -
MAR07428 | (alpha-D-mannosyl)2-beta-D-mannosyl-N-acetylglucosamine + 2 H2O → beta-1,4-mannose-N-acetylglucosamine + 2 mannose | lysosome | 3.2.1.24 | MAN2B2 or MAN2B1 or MAN2C1 | -
MAR07429 | beta-1,4-mannose-N-acetylglucosamine + H2O → mannose + N-acetylglucosamine | lysosome | 3.2.1.25 | MANBA | -
MAR07585 | H2O + n2m2nmasn → [protein]-L-asparagine + n2m2nm | lysosome | 3.5.1.26 | AGA | -
MAR07586 | H2O + n2m2nm → n2m2nmn + N-acetylglucosamine | lysosome | - | ENGASE | -
MAR07587 | 3 H2O + n2m2nmn → (alpha-D-mannosyl)2-beta-D-mannosyl-N-acetylglucosamine + 3 N-acetylglucosamine | lysosome | 3.2.1.52 | HEXB or HEXD or HEXA | -
MAR01532 | PPi + trans,trans,cis-geranyl-geranyl-pp ⇌ dimethylallyl-PP + farnesyl-PP | cytosol | 2.5.1.10 | GGPS1 or FDPS | 9741684, 9054372
Farnesyltranstransferase (Trans, Trans, Cis-Geranylgeranyl Diphosphate-Generating) | farnesyl-PP + isopentenyl-pPP → PPi + trans,trans,cis-geranyl-geranyl-pp | cytosol | 6.3.2.17 | - | - Closed in the default model.
MAR07254 | 16 isopentenyl-pPP + trans,trans,cis-geranyl-geranyl-pp → dehydrodolichol-diphosphate + 16 PPi | cytosol | 2.5.1.87 | DHDDS | -
MAR07258 | dehydrodolichol-diphosphate + H2O → dehydrodolichol-phosphate + H+ + Pi | cytosol | - | - | -
MAR07259 | dehydrodolichol-phosphate + H2O → dehydrodolichol + Pi | cytosol | - | - | -
MAR07260 | dehydrodolichol + H+ + NADPH → dolichol + NADP+ | cytosol | - | - | -

Subsystem: N-glycan metabolism